Fischerella-sp-NIES-3754 (paromita98/RECONSTRUCTION-OF-GENOME-SCALE-METABOLIC-MODEL): PEPTIDOGLYCANSYN-PWY2
Organism: an organism or community that the file does not name
14 reactions and 8 genes.

1. glutamate racemase, EC 5.1.1.3
   L-Glutamate ⇌ D-Glutamate  (cytosol)
   Genes: NZ_AP017305_1_1544135_1544872
   KEGG R00260; MetaNetX MNXR100288

2. UDP-N-acetylmuramoyl-L-alanine:D-glutamate ligase(ADP-forming), EC 6.3.2.9
   ATP + D-Glutamate + UDP-N-acetylmuramoyl-L-alanine → Phosphate + H+ + ADP + UDP-N-acetylmuramoyl-L-alanyl-D-glutamate  (cytosol)
   Genes: NZ_AP017305_1_2030318_2028960
   KEGG R02783; MetaNetX MNXR105038

3. UDP-N-acetylmuramoyl-L-alanyl-D-glutamate:(L)-meso-2,6-diaminoheptanedioate gamma-ligase (ADP-forming), EC 6.3.2.13
   ATP + meso-2,6-Diaminopimelate + UDP-N-acetylmuramoyl-L-alanyl-D-glutamate → Phosphate + H+ + ADP + UDP-N-acetylmuramoyl-L-alanyl-D-gamma-glutamyl-meso-2-6-diaminopimelate  (cytosol)
   Genes: NZ_AP017305_1_5284547_5285971
   KEGG R02788; MetaNetX MNXR107722

4. UDP-N-acetylmuramoyl-L-alanyl-D-glutamyl-meso-2,6-diaminoheptanedioate:D-alanyl-D-alanine ligase(ADP-forming), EC 6.3.2.10
   ATP + Ala-Ala + UDP-N-acetylmuramoyl-L-alanyl-D-gamma-glutamyl-meso-2-6-diaminopimelate → Phosphate + H+ + ADP + UDP-N-acetylmuramoyl-L-alanyl-D-glutamyl-6-carboxy-L-lysyl-D-alanyl- D-alanine  (cytosol)
   KEGG R04617; MetaNetX MNXR109004

5. UDP-N-acetylmuramoyl-L-alanyl-gamma-D-glutamyl-meso-2,6-diaminopimeloyl-D-alanyl-D-alanine:undecaprenyl-phosphate phospho-N-acetylmuramoyl-pentapeptide-transferase, EC 2.7.8.13
   UDP-N-acetylmuramoyl-L-alanyl-D-glutamyl-6-carboxy-L-lysyl-D-alanyl- D-alanine + Undecaprenylphosphate ⇌ UMP + Undecaprenyl-diphospho-N-acetylmuramoyl-L-alanyl-D-glutamyl-meso-2-6-diaminopimeloyl-D-alanyl-D-alanine  (cytosol)
   Genes: NZ_AP017305_1_1051671_1050706

6. UDPMurAc(oyl-L-Ala-D-gamma-Glu-L-Lys-D-Ala-D-Ala):undecaprenyl-phosphate phospho-N-acetylmuramoyl-pentapeptide-transferase, EC 2.7.8.13
   Undecaprenylphosphate + UDPMurAc(oyl-L-Ala-D-gamma-Glu-L-Lys-D-Ala-D-Ala) ⇌ UMP + MurAc(oyl-L-Ala-D-gamma-Glu-L-Lys-D-Ala-D-Ala)-diphospho- undecaprenol  (cytosol)
   Genes: NZ_AP017305_1_1051671_1050706

7. UDP-N-acetyl-D-glucosamine:N-acetyl-alpha-D-muramyl(oyl-L-Ala-gamma-D-Glu-L-Lys-D-Ala-D-Ala)-diphosphoundecaprenol 4-beta-N-acetylglucosaminlytransferase, EC 2.4.1.227
   UDP-N-acetylglucosamine + MurAc(oyl-L-Ala-D-gamma-Glu-L-Lys-D-Ala-D-Ala)-diphospho- undecaprenol ⇌ UDP + Undecaprenyl-diphospho-N-acetylmuramoyl-(N-acetylglucosamine)-L-alanyl-gamma-D-glutamyl-L-lysyl-D-alanyl-D-alanine  (cytosol)
   KEGG R05662, R06173; MetaNetX MNXR105036

8. UDP-N-acetyl-D-glucosamine:undecaprenyl-diphospho-N-acetylmuramoyl-L-alanyl-gamma-D-glutamyl-meso-2,6-diaminopimeloyl-D-alanyl-D-alanine 4-beta-N-acetylglucosaminlytransferase, EC 2.4.1.227
   UDP-N-acetylglucosamine + Undecaprenyl-diphospho-N-acetylmuramoyl-L-alanyl-D-glutamyl-meso-2-6-diaminopimeloyl-D-alanyl-D-alanine ⇌ UDP + Undecaprenyl-diphospho-N-acetylmuramoyl--N-acetylglucosamine-L-ala-D-glu-meso-2-6-diaminopimeloyl-D-ala-D-ala  (cytosol)

9. Phosphoenolpyruvate:UDP-N-acetyl-D-glucosamine 1-carboxyvinyl-transferase, EC 2.5.1.7
   Phosphoenolpyruvate + UDP-N-acetylglucosamine → Phosphate + UDP-N-acetylglucosamine enolpyruvate  (cytosol)
   Genes: NZ_AP017305_1_3610679_3609417
   KEGG R00660; MetaNetX MNXR105032

10. UDP-N-acetylmuramate:NADP+ oxidoreductase, EC 1.3.1.98, 1.1.1.158
   H+ + NADH + UDP-N-acetylglucosamine enolpyruvate → NAD + UDP-MurNAc  (cytosol)
   Genes: NZ_AP017305_1_4231176_4230331
   MetaNetX MNXR108012

11. UDP-N-acetylmuramate:L-alanine ligase (ADP-forming), EC 6.3.2.8
   ATP + L-Alanine + UDP-MurNAc → Phosphate + H+ + ADP + UDP-N-acetylmuramoyl-L-alanine  (cytosol)
   Genes: NZ_AP017305_1_4232863_4231487
   MetaNetX MNXR105039

12. UDP-N-acetylmuramate:NADP+ oxidoreductase, EC 1.3.1.98, 1.1.1.158
   H+ + NADPH + UDP-N-acetylglucosamine enolpyruvate → NADP + UDP-MurNAc  (cytosol)
   Genes: NZ_AP017305_1_4231176_4230331
   MetaNetX MNXR105041

13. D-AlanineD-Alanine ligase (ADP-forming), EC 6.3.2.4
   ATP + 2 D-Alanine → Phosphate + H+ + ADP + Ala-Ala  (cytosol)
   Genes: NZ_AP017305_1_5399650_5398580
   KEGG R01150; MetaNetX MNXR95678

14. UDP-N-acetylmuramoyl-L-alanyl-D-glutamyl-L-lysine:alanyl-D-alanine ligase (ADP-forming), EC 6.3.2.10
   ATP + Ala-Ala + UDP-N-acetylmuramoyl-L-alanyl-D-glutamyl-L-lysine → Phosphate + H+ + ADP + UDP-N-acetylmuramoyl-L-alanyl-D-glutamyl-L-lysyl-D-alanyl-D-alanine  (cytosol)

Genes: NZ_AP017305_1_1544135_1544872, NZ_AP017305_1_3610679_3609417, NZ_AP017305_1_5399650_5398580, NZ_AP017305_1_2030318_2028960, NZ_AP017305_1_5284547_5285971, NZ_AP017305_1_4231176_4230331, NZ_AP017305_1_4232863_4231487, NZ_AP017305_1_1051671_1050706